Arginine and proline metabolism in Salmonella enterica subsp enterica serovar Enteritidis str 17927
Subsystem of AGORA2 Salmonella enterica subsp enterica serovar Enteritidis str 17927, a genome-scale metabolic model of Salmonella enterica subsp enterica serovar Enteritidis str 17927, version 2.01. It holds 46 reactions and 72 genes.

1. 1-Pyrroline-4-hydroxy-2-carboxylate aminohydrolase (decyclizing) (1P4H2CBXLAH), EC 3.5.4.22
   1-Pyrroline-4-hydroxy-2-carboxylate + Water + proton ⇌ 2,5-Dioxopentanoate + Ammonium  (cytosol)
   Genes: SEEE7927_RS39125

2. 5-deoxyadenosine nuclosidase (5DOAN)
   5-Deoxyadenosine + Water → 5-deoxyribose + Adenine  (cytosol)

3. acetylornithine transaminase (ACOTA), EC 2.6.1.11
   N(2)-acetyl-L-ornithine + 2-Oxoglutarate ⇌ 2-acetamido-5-oxopentanoate + L-glutamate  (cytosol)
   Genes: 984212.3.3353_7.peg

4. glutamate 5-kinase (GLU5K), EC 2.7.2.11
   ATP + L-glutamate → ADP + L-Glutamate 5-phosphate  (cytosol)
   Genes: 984212.3.3052.peg

5. Glutamate-5-semialdehyde dehydrogenase, reversible (G5SDr), EC 1.2.1.41
   L-Glutamate 5-phosphate + proton + Nicotinamide adenine dinucleotide phosphate - reduced ⇌ L-Glutamate 5-semialdehyde + Nicotinamide adenine dinucleotide phosphate + hydrogenphosphate  (cytosol)
   Genes: 984212.3.3053.peg

6. ornithine transacetylase (ORNTAC), EC 2.3.1.35
   N(2)-acetyl-L-ornithine + L-glutamate ⇌ N-acetyl-L-glutamate(2-) + Ornithine  (cytosol)
   Genes: 984212.3.3354.peg

7. acetylglutamate kinase (ACGK), EC 2.7.2.8
   N-acetyl-L-glutamate(2-) + ATP → N-acetyl-L-gamma-glutamyl phosphate(3-) + ADP  (cytosol)
   Genes: (WP_001068659.1 or SEEE7927_RS40040) or (SEEE7927_RS40040 or WP_001068659.1)

8. L-Arginine:glycine amidinotransferase (ARGAMDTR)
   4-Aminobutanoate + L-arginine ⇌ 4-Guanidinobutanoate + Ornithine  (cytosol)
   Genes: SEEE7927_RS28595 or WP_000130175.1 or SEEE7927_RS40100 or SEEE7927_RS29390

9. 4-Guanidinobutanoate amidinohydrolase (4GBTAH)
   4-Guanidinobutanoate + Water ⇌ 4-Aminobutanoate + Urea  (cytosol)
   Genes: WP_001180689.1 or SEEE7927_RS34240

10. Adenosylmethionine Decarboxylase (ADMDC), EC 4.1.1.50
   S-Adenosyl-L-methionine + proton → S-Adenosylmethioninamine + Carbon dioxide  (cytosol)
   Genes: SEEE7927_RS27745

11. allophanate hydrolase (ALPHNH), EC 3.5.1.54
   Allophanate + Water + 3 proton → 2 Carbon dioxide + 2 Ammonium  (cytosol)
   Genes: SEEE7927_RS33475 and SEEE7927_RS33480

12. amidase (AMID), EC 3.5.1.4
   4-Guanidinobutanamide + Water → 4-Guanidinobutanoate + Ammonium  (cytosol)
   Genes: SEEE7927_RS38585 or SEEE7927_RS30495

13. amidase (AMID2), EC 3.5.1.4
   Water + 2-Phenylacetamide → Ammonium + phenylacetate  (cytosol)
   Genes: SEEE7927_RS30495 or SEEE7927_RS38585

14. amidase (AMID4), EC 3.5.1.4
   Acetamide + Water → Acetate + Ammonium  (cytosol)
   Genes: SEEE7927_RS30495 or SEEE7927_RS38585

15. amidase (AMID5), EC 3.5.1.4
   Acrylamide + Water → acrylate + Ammonium  (cytosol)
   Genes: SEEE7927_RS30495 or SEEE7927_RS38585

16. Arginine deiminase (ARGDA), EC 3.5.3.6
   L-arginine + Water → L-citrulline + Ammonium  (cytosol)
   Genes: (SEEE7927_RS45610 or WP_000410844.1) or (SEEE7927_RS45610 or WP_000410844.1)

17. arginine decarboxylase (ARGDC), EC 4.1.1.19
   L-arginine + proton → agmatinium(2+) + Carbon dioxide  (cytosol)
   Genes: SEEE7927_RS44885 or SEEE7927_RS36590 or (WP_000978691.1 or WP_001278580.1)

18. agmatinase (AGMT), EC 3.5.3.11
   agmatinium(2+) + Water → Putrescine + Urea  (cytosol)
   Genes: SEEE7927_RS36550 or WP_000105553.1

19. Spermidine:putrescine 4-aminobutyltransferase (PSCNABT)
   Putrescine + Spermidine ⇌ trimethylenediaminium + Homospermidine  (cytosol)
   Genes: WP_000197216.1 or SEEE7927_RS31245 or SEEE7927_RS40165

20. Putrescine:putrescine 4-aminobutyltransferase (ammonia-forming) (PTRCABT)
   2 Putrescine ⇌ Homospermidine + Ammonium  (cytosol)
   Genes: SEEE7927_RS40165 or WP_000197216.1 or SEEE7927_RS31245

21. Putrescine Transaminase (PTRCTA), EC 2.6.1.29
   2-Oxoglutarate + Putrescine → 4-Aminobutanal + L-glutamate  (cytosol)
   Genes: WP_000581213.1 or SEEE7927_RS37245

22. Arginine racemase (ARGR)
   L-arginine ⇌ D-arginine  (cytosol)
   Genes: SEEE7927_RS43625 or SEEE7927_RS25300

23. Arginine succinyltransferase (AST), EC 2.3.1.109
   L-arginine + Succinyl-CoA → Coenzyme A + proton + N2-Succinyl-L-arginine  (cytosol)
   Genes: SEEE7927_RS30880 or WP_001263889.1

24. Succinylarginine dihydrolase (SADH), EC 2.6.1.69
   2 Water + 2 proton + N2-Succinyl-L-arginine → Carbon dioxide + 2 Ammonium + N2-Succinyl-L-ornithine  (cytosol)
   Genes: (SEEE7927_RS30870 or WP_000123938.1) or (WP_000410844.1 or SEEE7927_RS45610)

25. Succinylornithine transaminase (SOTA), EC 2.6.1.81
   2-Oxoglutarate + N2-Succinyl-L-ornithine → L-glutamate + N2-Succinyl-L-glutamate 5-semialdehyde  (cytosol)
   Genes: SEEE7927_RS30885

26. Succinylglutamic semialdehyde dehydrogenase (SGSAD), EC 1.2.1.71
   Water + Nicotinamide adenine dinucleotide + N2-Succinyl-L-glutamate 5-semialdehyde → 2 proton + Nicotinamide adenine dinucleotide - reduced + N2-Succinyl-L-glutamate  (cytosol)
   Genes: SEEE7927_RS30875

27. Succinylglutamate desuccinylase (SGDS), EC 3.5.1.96
   Water + N2-Succinyl-L-glutamate → L-glutamate + Succinate  (cytosol)
   Genes: (WP_000368441.1 or SEEE7927_RS30865) or (SEEE7927_RS30865 or WP_000368441.1)

28. Carbamate kinase (CBMKr), EC 2.7.2.2
   ATP + Carbon dioxide + Ammonium ⇌ ADP + Carbamoyl phosphate + 2 proton  (cytosol)
   Genes: SEEE7927_RS30050 or SEEE7927_RS45605 or WP_000428751.1 or WP_000855344.1

29. N-acetylornithine carbamoyltransferase (ACOCT), EC 2.1.3.9
   N(2)-acetyl-L-ornithine + Carbamoyl phosphate → N-Acetyl-L-citrulline + hydrogenphosphate  (cytosol)
   Genes: WP_000593035.1 or WP_000087335.1 or WP_000098652.1 or SEEE7927_RS36540 or SEEE7927_RS28590

30. Creatinine iminohydrolase (CRTNIH)
   creatinine + Water + proton ⇌ N-Methylhydantoin + Ammonium  (cytosol)
   Genes: SEEE7927_RS46045 or WP_001176284.1

31. Diamine oxidase (DAMNO)
   1,5-Diaminopentane + Water + O2 → 5-Aminopentanal + Hydrogen peroxide + Ammonium  (cytosol)
   Genes: WP_001094307.1

32. L-Erythro-4-Hydroxyglutamate:2-Oxoglutarate Aminotransferase (EHGLAT), EC 2.6.1.1
   2-Oxoglutarate + erythro-4-hydroxy-L-glutamate(1-) → 4-hydroxy-2-oxoglutarate(2-) + L-glutamate  (cytosol)
   Genes: WP_000462653.1 or SEEE7927_RS40125 or SEEE7927_RS26660

33. 2-dehydro-3-deoxy-phosphogluconate aldolase (DDPGA), EC 4.1.2.14
   4-hydroxy-2-oxoglutarate(2-) ⇌ glyoxylate + Pyruvate  (cytosol)
   Genes: (SEEE7927_RS37870 and (SEEE7927_RS45515 or SEEE7927_RS37870 or SEEE7927_RS43410)) or (SEEE7927_RS45515 or SEEE7927_RS37870 or SEEE7927_RS43410)

34. gamma-glutamyl-gamma aminobutyric acid dehydrogenase (GGGABADr), EC 1.2.1.-
   gamma-glutamyl-gamma-butyraldehyde + Water + Nicotinamide adenine dinucleotide phosphate ⇌ gamma-glutamyl-gamma aminobutyric acid + 2 proton + Nicotinamide adenine dinucleotide phosphate - reduced  (cytosol)
   Genes: WP_001289141.1 or WP_000799940.1 or SEEE7927_RS31670

35. Gamma-glutamyl-gamma aminobutyric acid dehydrogenase, NAD (GGGABARr), EC 1.2.1.-
   gamma-glutamyl-gamma-butyraldehyde + Water + Nicotinamide adenine dinucleotide ⇌ gamma-glutamyl-gamma aminobutyric acid + 2 proton + Nicotinamide adenine dinucleotide - reduced  (cytosol)
   Genes: WP_000799940.1 or WP_001289141.1 or SEEE7927_RS31670

36. S-Adenosyl-L-methionine:[myelin-basic-protein]-arginine N-omega methyltransferase (MBPAOMT)
   S-Adenosyl-L-methionine + [Myeline basic protein] L-arginine ⇌ S-Adenosyl-L-homocysteine + proton + [Myeline basic protein] N(omega)-methyl-L-arginine  (cytosol)
   Genes: WP_000095957.1

37. N-Methylputrescine Hydrolase (MPH)
   Water + N-methylputrescinium(2+) + O2 → 4-Methylaminobutanal + Hydrogen peroxide + Ammonium  (cytosol)
   Genes: WP_001094307.1

38. methylthioadenosine nucleosidase (MTAN), EC 3.2.2.16
   5-Methylthioadenosine + Water → 5-Methylthio-D-ribose + Adenine  (cytosol)
   Genes: SEEE7927_RS27955 and SEEE7927_RS27955

39. L-ProlineNADP+ 5-oxidoreductase (P5CRyr), EC 1.5.1.2
   Nicotinamide adenine dinucleotide phosphate + L-proline ⇌ 1-Pyrroline-5-carboxylate + 2 proton + Nicotinamide adenine dinucleotide phosphate - reduced  (cytosol)
   Genes: WP_000412192.1 or SEEE7927_RS38970

40. L-ProlineNAD+ 5-Oxidoreductase (PRO1x), EC 1.5.1.2, 1.5.99.8
   Nicotinamide adenine dinucleotide + L-proline → 1-Pyrroline-5-carboxylate + 2 proton + Nicotinamide adenine dinucleotide - reduced  (cytosol)
   Genes: SEEE7927_RS38970 or WP_000412192.1

41. Proline Dehydrogenase (PROD2), EC 1.5.-.-, 1.5.99.8
   Flavin adenine dinucleotide oxidized + L-proline → 1-Pyrroline-5-carboxylate + Flavin adenine dinucleotide reduced + proton  (cytosol)
   Genes: SEEE7927_RS26265 or SEEE7927_RS46435

42. Proline dehydrogenase (trans-4-Hydroxy-L-proline) (PROD3), EC 1.5.99.8
   trans-4-hydroxy-L-proline + Flavin adenine dinucleotide oxidized ⇌ L-1-Pyrroline-3-hydroxy-5-carboxylate + Flavin adenine dinucleotide reduced + proton  (cytosol)
   Genes: SEEE7927_RS26265 or SEEE7927_RS46435

43. Glutathionylspermidine amidase (GSPMDA), EC 3.5.1.78
   Glutathionylspermidine + Water → Reduced glutathione + Spermidine  (cytosol)
   Genes: SEEE7927_RS36845

44. Glutathionylspermidine synthetase (GSPMDS), EC 6.3.1.8
   ATP + Reduced glutathione + Spermidine → ADP + Glutathionylspermidine + proton + hydrogenphosphate  (cytosol)
   Genes: SEEE7927_RS36845 or WP_000442833.1

45. Spermidine acetyltransferase (SPMDAT1), EC 2.3.1.57
   Acetyl-CoA + Spermidine → N(1)-acetylspermidinium(2+) + Coenzyme A + proton  (cytosol)
   Genes: WP_000199997.1 or SEEE7927_RS39840

46. Spermidine acetyltransferase (N8) (SPMDAT2), EC 2.3.1.57, 2.6.1.29
   Acetyl-CoA + Spermidine → Coenzyme A + proton + N(8)-acetylspermidinium(2+)  (cytosol)
   Genes: SEEE7927_RS39840 or WP_000199997.1

Genes: SEEE7927_RS39125, WP_001180689.1, SEEE7927_RS34240, WP_001068659.1, SEEE7927_RS40040, WP_000593035.1, WP_000087335.1, WP_000098652.1, SEEE7927_RS36540, SEEE7927_RS28590, 984212.3.3353_7.peg, SEEE7927_RS27745, SEEE7927_RS36550, WP_000105553.1, SEEE7927_RS33475, SEEE7927_RS33480, SEEE7927_RS38585, SEEE7927_RS30495, SEEE7927_RS28595, WP_000130175.1, SEEE7927_RS40100, SEEE7927_RS29390, SEEE7927_RS45610, WP_000410844.1, SEEE7927_RS44885, SEEE7927_RS36590, WP_000978691.1, WP_001278580.1, SEEE7927_RS43625, SEEE7927_RS25300, SEEE7927_RS30880, WP_001263889.1, SEEE7927_RS30050, SEEE7927_RS45605, WP_000428751.1, WP_000855344.1, SEEE7927_RS46045, WP_001176284.1, WP_001094307.1, SEEE7927_RS37870, SEEE7927_RS45515, SEEE7927_RS43410, WP_000462653.1, SEEE7927_RS40125, SEEE7927_RS26660, 984212.3.3053.peg, WP_001289141.1, WP_000799940.1, SEEE7927_RS31670, 984212.3.3052.peg, SEEE7927_RS36845, WP_000442833.1, WP_000095957.1, SEEE7927_RS27955, 984212.3.3354.peg, WP_000412192.1, SEEE7927_RS38970, SEEE7927_RS26265, SEEE7927_RS46435, WP_000197216.1, SEEE7927_RS31245, SEEE7927_RS40165, WP_000581213.1, SEEE7927_RS37245, SEEE7927_RS30870, WP_000123938.1, WP_000368441.1, SEEE7927_RS30865, SEEE7927_RS30875, SEEE7927_RS30885, WP_000199997.1, SEEE7927_RS39840